A KEGG organism pathway
Organism: Serratia fonticola DSM 4576 (Prokaryotes > Bacteria > Enterobacteria > Serratia)
Derived from the reference map by orthology, which does not show that the pathway is active here.

Reaction sequence 1
Step 1: D-Fructose 6-phosphate => D-Glucosamine 6-phosphate. L-Glutamine + D-Fructose 6-phosphate <=> L-Glutamate + D-Glucosamine 6-phosphate (R00768, EC 2.6.1.16). Catalysed by glutamine---fructose-6-phosphate transaminase (isomerizing): WN53_07805.
Step 2: D-Glucosamine 6-phosphate <=> alpha-D-Glucosamine 1-phosphate. alpha-D-Glucosamine 1-phosphate <=> D-Glucosamine 6-phosphate (R02060, EC 5.4.2.10). Catalysed by phosphoglucosamine mutase: glmM (WN53_10575).
Step 3: alpha-D-Glucosamine 1-phosphate => N-Acetyl-alpha-D-glucosamine 1-phosphate. Acetyl-CoA + alpha-D-Glucosamine 1-phosphate <=> CoA + N-Acetyl-alpha-D-glucosamine 1-phosphate (R05332, EC 2.3.1.157). Catalysed by bifunctional UDP-N-acetylglucosamine pyrophosphorylase / glucosamine-1-phosphate N-acetyltransferase: glmU (WN53_07800).
Step 4: N-Acetyl-alpha-D-glucosamine 1-phosphate => UDP-N-acetyl-alpha-D-glucosamine. UTP + N-Acetyl-alpha-D-glucosamine 1-phosphate <=> Diphosphate + UDP-N-acetyl-alpha-D-glucosamine (R00416, EC 2.7.7.23). Catalysed by bifunctional UDP-N-acetylglucosamine pyrophosphorylase / glucosamine-1-phosphate N-acetyltransferase: glmU.
Step 5: UDP-N-acetyl-alpha-D-glucosamine => UDP-N-acetyl-3-(1-carboxyvinyl)-D-glucosamine. Phosphoenolpyruvate + UDP-N-acetyl-alpha-D-glucosamine <=> UDP-N-acetyl-3-(1-carboxyvinyl)-D-glucosamine + Orthophosphate (R00660, EC 2.5.1.7). Catalysed by UDP-N-acetylglucosamine 1-carboxyvinyltransferase: WN53_04755.
Step 6: UDP-N-acetyl-3-(1-carboxyvinyl)-D-glucosamine => UDP-N-acetylmuramate. UDP-N-acetylmuramate + NAD+ <=> UDP-N-acetyl-3-(1-carboxyvinyl)-D-glucosamine + NADH + H+ (R03191, EC 1.3.1.98). Catalysed by UDP-N-acetylmuramate dehydrogenase: murB (WN53_09825). Alternatively: UDP-N-acetylmuramate + NADP+ <=> UDP-N-acetyl-3-(1-carboxyvinyl)-D-glucosamine + NADPH + H+ (R03192, EC 1.3.1.98). Catalysed by UDP-N-acetylmuramate dehydrogenase: murB.

Reaction sequence 2
Step 1: alpha-D-Glucose => alpha-D-Glucose 6-phosphate. ATP + alpha-D-Glucose <=> ADP + alpha-D-Glucose 6-phosphate (R01786, EC 2.7.1.2). Catalysed by glucokinase: glk (WN53_26370).
Step 2: alpha-D-Glucose 6-phosphate <=> D-Glucose 1-phosphate. D-Glucose 1-phosphate <=> alpha-D-Glucose 6-phosphate (R00959, EC 5.4.2.2). Catalysed by phosphoglucomutase: WN53_15650.
Step 3: D-Glucose 1-phosphate <=> UDP-glucose. UTP + D-Glucose 1-phosphate <=> Diphosphate + UDP-glucose (R00289, EC 2.7.7.9). Catalysed by UTP--glucose-1-phosphate uridylyltransferase: WN53_17185, WN53_17190.

Reaction sequence 3
Step 1: alpha-D-Galactose => alpha-D-Galactose 1-phosphate. ATP + alpha-D-Galactose <=> ADP + alpha-D-Galactose 1-phosphate (R01092, EC 2.7.1.6). Catalysed by galactokinase: WN53_15925.
Step 2: alpha-D-Galactose 1-phosphate <=> UDP-alpha-D-galactose. UDP-glucose + alpha-D-Galactose 1-phosphate <=> D-Glucose 1-phosphate + UDP-alpha-D-galactose (R00955, EC 2.7.7.12). Catalysed by UDPglucose--hexose-1-phosphate uridylyltransferase: WN53_15930.

Reaction sequence 4
Step 1: UDP-glucose => UDP-glucuronate. UDP-glucose + H2O + 2 NAD+ <=> UDP-glucuronate + 2 NADH + 2 H+ (R00286, EC 1.1.1.22). Catalysed by UDPglucose 6-dehydrogenase: WN53_22265.
Step 2: UDP-glucuronate <=> UDP-D-galacturonate (R01385, EC 5.1.3.6). Catalysed by UDP-glucuronate 4-epimerase: WN53_22260.

Reaction sequence 5 (genes listed for only part of it)
Step 1: D-Fructose 6-phosphate <=> D-Mannose 6-phosphate. D-Mannose 6-phosphate <=> D-Fructose 6-phosphate (R00772, EC 5.3.1.8). Catalysed by mannose-6-phosphate isomerase: WN53_20485.
Step 2: D-Mannose 6-phosphate <=> D-Mannose 1-phosphate (R01818, EC 5.4.2.8). Catalysed by phosphomannomutase: WN53_24320.
Step 3: D-Mannose 1-phosphate <=> GDP-mannose. Reaction R00885. No gene is listed for this step.

Further reactions
1,6-Anhydro-N-acetyl-beta-muramate => N-Acetylmuramic acid 6-phosphate. ATP + 1,6-Anhydro-N-acetyl-beta-muramate + H2O <=> ADP + N-Acetylmuramic acid 6-phosphate (R12755, EC 2.7.1.170). Catalysed by anhydro-N-acetylmuramic acid kinase: anmK (WN53_20270).
N-Acetyl-D-glucosamine => N-Acetyl-D-glucosamine 6-phosphate. ATP + N-Acetyl-D-glucosamine <=> ADP + N-Acetyl-D-glucosamine 6-phosphate (R01201, EC 2.7.1.59). Catalysed by N-acetylglucosamine kinase: WN53_19350, WN53_21490.
UDP-glucose <=> UDP-alpha-D-galactose (R00291, EC 5.1.3.2). Catalysed by UDP-glucose 4-epimerase: WN53_07275, WN53_17265.
D-Glucosamine 6-phosphate => D-Fructose 6-phosphate. D-Glucosamine 6-phosphate + H2O <=> D-Fructose 6-phosphate + Ammonia (R00765, EC 3.5.99.6). Catalysed by glucosamine-6-phosphate deaminase: nagB (WN53_15540).
UDP-N-acetyl-alpha-D-glucosamine <=> UDP-N-acetyl-D-mannosamine (R00420, EC 5.1.3.14). Catalysed by UDP-N-acetylglucosamine 2-epimerase (non-hydrolysing): WN53_09215.
Chitin => N-Acetyl-D-glucosamine. Chitin + H2O <=> N-Acetyl-D-glucosamine + Chitin (R01206, EC 3.2.1.14). Catalysed by chitinase: WN53_22355.
N-Acetyl-D-glucosamine 6-phosphate => D-Glucosamine 6-phosphate. N-Acetyl-D-glucosamine 6-phosphate + H2O <=> D-Glucosamine 6-phosphate + Acetate (R02059, EC 3.5.1.25). Catalysed by N-acetylglucosamine-6-phosphate deacetylase: WN53_06675, nagA (WN53_15535).
N-Acetyl-D-glucosamine => N-Acetyl-D-glucosamine 6-phosphate. Protein N(pi)-phospho-L-histidine + N-Acetyl-D-glucosamine <=> Protein histidine + N-Acetyl-D-glucosamine 6-phosphate (R05199, EC 2.7.1.193). Catalysed by sugar PTS system EIIA component: WN53_26580; N-acetylglucosamine PTS system EIICBA or EIICB component: WN53_15545.
Chitin => Chitobiose. Chitin + H2O <=> Chitobiose + Chitin (R02334, EC 3.2.1.14). Catalysed by chitinase: WN53_22355.
Chitobiose => N-Acetyl-D-glucosamine. Chitobiose + H2O <=> 2 N-Acetyl-D-glucosamine (R00022, EC 3.2.1.52). Catalysed by beta-N-acetylhexosaminidase: WN53_19305, WN53_14960; hexosaminidase: WN53_15620, WN53_10840.
N-Acetylmuramic acid 6-phosphate <=> N-Acetyl-D-glucosamine 6-phosphate. (R)-Lactate + N-Acetyl-D-glucosamine 6-phosphate <=> N-Acetylmuramic acid 6-phosphate + H2O (R08555, EC 4.2.1.126). Catalysed by N-acetylmuramic acid 6-phosphate etherase: murQ (WN53_14970).
N-Acetylmuramate => N-Acetylmuramic acid 6-phosphate. N-Acetylmuramate + Protein N(pi)-phospho-L-histidine <=> N-Acetylmuramic acid 6-phosphate + Protein histidine (R08559, EC 2.7.1.192). Catalysed by sugar PTS system EIIA component: WN53_26580; N-acetylmuramic acid PTS system EIICB component: murP (WN53_14975).
alpha-D-Glucose 6-phosphate <=> beta-D-Fructose 6-phosphate (R02740, EC 5.3.1.9). Catalysed by glucose-6-phosphate isomerase: pgi (WN53_05510); glucose-6-phosphate isomerase, archaeal: WN53_04245, WN53_04250.
alpha-D-Glucose 6-phosphate <=> D-Fructose 6-phosphate (R13199, EC 5.3.1.9). Catalysed by glucose-6-phosphate isomerase: pgi; glucose-6-phosphate isomerase, archaeal: WN53_04245, WN53_04250.
D-Glucose 1-phosphate <=> ADP-glucose. ATP + D-Glucose 1-phosphate <=> Diphosphate + ADP-glucose (R00948, EC 2.7.7.27). Catalysed by glucose-1-phosphate adenylyltransferase: glgC (WN53_06375).
D-Mannose => D-Mannose 6-phosphate. Protein N(pi)-phospho-L-histidine + D-Mannose <=> Protein histidine + D-Mannose 6-phosphate (R02630, EC 2.7.1.191). Catalysed by mannose PTS system EIIA component: WN53_26240, WN53_04270; mannose PTS system EIIAB component: WN53_23410; mannose PTS system EIIC component: WN53_23415, WN53_26250, WN53_04260; mannose PTS system EIID component: WN53_23420, WN53_26255.
D-Fructose => D-Fructose 6-phosphate. ATP + D-Fructose <=> ADP + D-Fructose 6-phosphate (R00760, EC 2.7.1.4). Catalysed by fructokinase: WN53_16730, WN53_14040.
D-Glucose => alpha-D-Glucose 6-phosphate. Protein N(pi)-phospho-L-histidine + D-Glucose <=> Protein histidine + alpha-D-Glucose 6-phosphate (R02738, EC 2.7.1.199). Catalysed by sugar PTS system EIIA component: WN53_26580; glucose PTS system EIICB or EIICBA component: WN53_19260; maltose/glucose PTS system EIICB component: WN53_20455, WN53_06685; glucose PTS system EIICBA or EIICB component: WN53_25695.

Other genes on the map
wecC (WN53_09220): UDP-N-acetyl-D-mannosamine dehydrogenase [K02472; EC 1.1.1.336]
WN53_19960: UDP-4-amino-4-deoxy-L-arabinose formyltransferase [K10011; EC 2.1.2.13, 1.1.1.305]
WN53_19950: UDP-4-amino-4-deoxy-L-arabinose-oxoglutarate aminotransferase [K07806; EC 2.6.1.87]
WN53_19955: UDP phosphate 4-deoxy-4-formamido-L-arabinose transferase [K10012; EC 2.4.2.53]
WN53_19965: 4-deoxy-4-formamido-L-arabinose-phospho-UDP deformylase [K13014; EC 3.5.1.-]

The pathway described above: Amino sugar and nucleotide sugar metabolism - Serratia fonticola DSM 4576
KEGG pathway sfw00520
Class: Metabolism > Glycan biosynthesis and metabolism

Modules complete in this genome
UDP-Glc biosynthesis, Glc => UDP-Glc (M00549)
UDP-Gal biosynthesis, Gal => UDP-Gal (M00554)
UDP-GlcNAc biosynthesis, prokaryotes, Fru-6P => UDP-GlcNAc (M00909)
UDP-MurNAc biosynthesis, Fru-6P => UDP-MurNAc (M00995)
UDP-GlcA/GalA biosynthesis, UDP-Glc => UDP-GlcA => UDP-GalA (M00999)
